tarmod2 (hongzhonglu/AlphaGEM): Cellular response to anaerobic conditions
Organism: Saccharomyces cerevisiae S288C
3 reactions and 1 gene.

reaction | equation | compartment | EC | gene rule | PMID
soluble fumarate reductase | FADH2 + fumarate <=> FAD + H+ + succinate | cytosol | 1.3.1.6 | Q59T35 | 22672422
fumarate reductase (FMN) | FMNH2 + fumarate <=> FMN + H+ + succinate | cytosol | 1.3.1.6 | Q59T35 | 22672422, 12393208
succinate:NAD+ oxidoreductase | fumarate + H+ + NADH => NAD + succinate | mitochondrion | 1.3.1.6 | Q59T35 | -